Lysine biosynthesis in an organism or community that the file does not name
Subsystem of gimme_output (diCenzo-GC/Tn-Core), a genome-scale metabolic model of an organism or community that the file does not name. It holds 8 reactions and 7 genes.
The model file names no subsystems; reactions are grouped by the subsystem or pathway that their identifiers have in BiGG, VMH, KEGG or MetaCyc, so a group may be only a fragment of its pathway.

reaction | equation | compartment | EC | gene rule | PMID
rxn03031_c0: Succinyl-CoA:2,3,4,5-tetrahydropyridine-2,6-dicarboxylate | H2O + Succinyl-CoA + tetrahydrodipicolinate ⇌ CoA + N-Succinyl-L-2-amino-6-oxopimelate | cytosol | 2.3.1.117 | smc01732 | -
rxn03087_c0: N-Succinyl-L-2,6-diaminoheptanedioate:2-ocoglytarate | L-Glutamate + N-Succinyl-L-2-amino-6-oxopimelate → 2-Oxoglutarate + N-Succinyl-L-2,6-diaminopimelate | cytosol | 2.6.1.17 | unknown gene | -
rxn01973_c0: N-Succinyl-LL-2,6-diaminoheptanedioate amidohydrolase | H2O + N-Succinyl-L-2,6-diaminopimelate ⇌ Succinate + LL-2,6-Diaminopimelate | cytosol | 3.5.1.18 | smc01096 | -
rxn01974_c0: LL-2,6-Diaminoheptanedioate 2-epimerase | LL-2,6-Diaminopimelate ⇌ meso-2,6-Diaminopimelate | cytosol | 5.1.1.7 | smc03856 | -
rxn02011_c0: UDP-N-acetylmuramoyl-L-alanyl-D-glutamate:meso-2,6- | ATP + meso-2,6-Diaminopimelate + UDP-N-acetylmuramoyl-L-alanyl-D-glutamate → H+ + ADP + Phosphate + UDP-N-acetylmuramoyl-L-alanyl-D-gamma-glutamyl-meso-2-6-diaminopimelate | cytosol | 6.3.2.13 | smc01861 | -
rxn03164_c0: UDP-N-acetylmuramoyl-L-alanyl-D-glutamyl-meso-2,6- | ATP + UDP-N-acetylmuramoyl-L-alanyl-D-gamma-glutamyl-meso-2-6-diaminopimelate + Ala-Ala → H+ + ADP + Phosphate + UDP-N-acetylmuramoyl-L-alanyl-D-glutamyl-6-carboxy-L-lysyl-D-alanyl- D-alanine | cytosol | 6.3.2.10, 6.3.2.15 | smc01862 | -
rxn00313_c0: meso-2,6-Diaminoheptanedioate carboxy-lyase | H+ + meso-2,6-Diaminopimelate → CO2 + L-Lysine | cytosol | 4.1.1.20 | smc00723 | -
rxn02929_c0: 2,3,4,5-Tetrahydrodipicolinate:NADP+ oxidoreductase | NADP + tetrahydrodipicolinate ⇌ H+ + NADPH + Dihydrodipicolinate | cytosol | 1.3.1.26 | smc02837 | -

Genes: smc01862, smc03856, smc01096, smc01861, smc00723, smc01732, smc02837